iABA974 (AzizBenA/iABA974_SoF1_GEM): Cell Envelope Biosynthesis
Organism: an organism or community that the file does not name
48 reactions and 37 genes.
The model file names no subsystems; reactions are grouped by the subsystem or pathway that their identifiers have in BiGG, VMH, KEGG or MetaCyc, so a group may be only a fragment of its pathway.

1. 3-hydroxyacyl-[acyl-carrier-protein] dehydratase (n-C14:0) (3HAD140), EC 2.3.1.-, 2.3.1.85, 2.3.1.86, 4.2.1.59, 4.2.1.61
   (R)-3-Hydroxytetradecanoyl-[acyl-carrier protein] → H2O + Trans-Tetradec-2-enoyl-[acyl-carrier protein]  (cytosol)
   Genes: AAFOLC_02425 or AAFOLC_15765

2. Enoyl-[acyl-carrier-protein] reductase (NADH) (n-C14:0) (EAR140x), EC 2.3.1.-
   H+ + NADH + Trans-Tetradec-2-enoyl-[acyl-carrier protein] → Myristoyl-ACP (n-C14:0ACP) + NAD+  (cytosol)
   Genes: AAFOLC_02415 or AAFOLC_17860

3. Enoyl-[acyl-carrier-protein] reductase (NADPH) (n-C14:0) (EAR140y), EC 2.3.1.86
   H+ + NADPH + Trans-Tetradec-2-enoyl-[acyl-carrier protein] → Myristoyl-ACP (n-C14:0ACP) + NADP+  (cytosol)
   Genes: AAFOLC_02415 or AAFOLC_17860

4. 3-oxoacyl-[acyl-carrier-protein] reductase (n-C4:0) (3OAR40), EC 1.1.1.100
   Acetoacetyl-ACP + H+ + NADPH ⇌ (3R)-3-Hydroxyacyl-[acyl-carrier protein] + NADP+  (cytosol)
   Genes: AAFOLC_02595 or AAFOLC_03545 or AAFOLC_04950 or AAFOLC_07995 or AAFOLC_09690

5. 3-hydroxyacyl-[acyl-carrier-protein] dehydratase (n-C4:0) (3HAD40), EC 4.2.1.58
   (3R)-3-Hydroxyacyl-[acyl-carrier protein] → But-2-enoyl-[acyl-carrier protein] + H2O  (cytosol)
   Genes: AAFOLC_02425 or AAFOLC_15765

6. D-alanine-D-alanine ligase (reversible) (ALAALAr), EC 6.3.2.4
   2 D-Alanine + ATP ⇌ ADP + D-Alanyl-D-alanine + H+ + Phosphate  (cytosol)
   Genes: AAFOLC_22450

7. UDP-N-acetylmuramoyl-L-alanyl-D-glutamyl-meso-2,6-diaminopimeloyl-D-alanyl-D-alanine synthetase (UGMDDS), EC 6.3.2.10
   D-Alanyl-D-alanine + ATP + UDP-N-acetylmuramoyl-L-alanyl-D-gamma-glutamyl-meso-2,6-diaminopimelate → ADP + H+ + Phosphate + UDP-N-acetylmuramoyl-L-alanyl-D-glutamyl-meso-2,6-diaminopimeloyl-D-alanyl-D-alanine  (cytosol)
   Genes: AAFOLC_02730

8. Phospho-N-acetylmuramoyl-pentapeptide-transferase (meso-2,6-diaminopimelate) (PAPPT3), EC 2.7.8.13
   Undecaprenyl phosphate + UDP-N-acetylmuramoyl-L-alanyl-D-glutamyl-meso-2,6-diaminopimeloyl-D-alanyl-D-alanine → Undecaprenyl-diphospho-N-acetylmuramoyl-L-alanyl-D-glutamyl-meso-2,6-diaminopimeloyl-D-alanyl-D-alanine + UMP  (cytosol)
   Genes: AAFOLC_02725

9. UDP-N-acetylglucosamine-N-acetylmuramyl-(pentapeptide)pyrophosphoryl-undecaprenol N-acetylglucosamine transferase (UAGPT3), EC 2.4.1.227
   UDP-N-acetyl-D-glucosamine + Undecaprenyl-diphospho-N-acetylmuramoyl-L-alanyl-D-glutamyl-meso-2,6-diaminopimeloyl-D-alanyl-D-alanine → H+ + Undecaprenyl-diphospho-N-acetylmuramoyl-(N-acetylglucosamine)-L-ala-D-glu-meso-2,6-diaminopimeloyl-D-ala-D-ala + UDP  (cytosol)
   Genes: AAFOLC_03470

10. Ethanolamine ammonia-lyase (ETHAAL), EC 4.3.1.7
   Ethanolamine → Acetaldehyde + Ammonium  (cytosol)
   Genes: AAFOLC_13540 or AAFOLC_18500 or (AAFOLC_13535 and AAFOLC_13540)

11. Fatty-acid-CoA ligase (decanoate transport via vectoral Co-A coupling) (FACOAL100t2pp)
   ATP [cytosol] + CoA [cytosol] + Decanoate (n-C10:0) [periplasm] + H+ [periplasm] → AMP [cytosol] + Decanoyl-CoA (n-C10:0CoA) [cytosol] + H+ [cytosol] + Diphosphate [cytosol]
   Genes: AAFOLC_02280 or AAFOLC_04705 or AAFOLC_17875 or AAFOLC_20940

12. Fatty-acid-CoA thioesterase (decanoate) (FACOAE100), EC 3.1.2.2
   Decanoyl-CoA (n-C10:0CoA) + H2O → CoA + Decanoate (n-C10:0) + H+  (cytosol)
   Genes: AAFOLC_00890

13. Fatty-acid-CoA ligase (dodecanoate transport via vectoral Co-A coupling) (FACOAL120t2pp)
   ATP [cytosol] + CoA [cytosol] + Dodecanoate (n-C12:0) [periplasm] + H+ [periplasm] → AMP [cytosol] + Dodecanoyl-CoA (n-C12:0CoA) [cytosol] + H+ [cytosol] + Diphosphate [cytosol]
   Genes: AAFOLC_02280 or AAFOLC_04705 or AAFOLC_17875 or AAFOLC_20940

14. Fatty-acid-CoA thioesterase (dodecanoate) (FACOAE120), EC 3.1.2.2
   Dodecanoyl-CoA (n-C12:0CoA) + H2O → CoA + Dodecanoate (n-C12:0) + H+  (cytosol)
   Genes: AAFOLC_00890

15. Fatty-acid-CoA ligase (tetradecanoate transport via vectoral Co-A coupling) (FACOAL140t2pp)
   ATP [cytosol] + CoA [cytosol] + H+ [periplasm] + Tetradecanoate (n-C14:0) [periplasm] → AMP [cytosol] + H+ [cytosol] + Diphosphate [cytosol] + Tetradecanoyl-CoA (n-C14:0CoA) [cytosol]
   Genes: AAFOLC_02280 or AAFOLC_04705 or AAFOLC_17875 or AAFOLC_20940

16. Fatty-acid-CoA thioesterase (tetradecanoate) (FACOAE140), EC 3.1.2.2
   H2O + Tetradecanoyl-CoA (n-C14:0CoA) → CoA + H+ + Tetradecanoate (n-C14:0)  (cytosol)
   Genes: AAFOLC_00890

17. Fatty-acid-CoA ligase (tetradecenoate transport via vectoral Co-A coupling) (FACOAL141t2pp)
   ATP [cytosol] + CoA [cytosol] + H+ [periplasm] + Tetradecenoate (n-C14:1) [periplasm] → AMP [cytosol] + H+ [cytosol] + Diphosphate [cytosol] + Tetradecenoyl-CoA (n-C14:1CoA) [cytosol]
   Genes: AAFOLC_02280 or AAFOLC_04705 or AAFOLC_17875 or AAFOLC_20940

18. Fatty-acid-CoA thioesterase (tetradecenoate) (FACOAE141)
   H2O + Tetradecenoyl-CoA (n-C14:1CoA) → CoA + H+ + Tetradecenoate (n-C14:1)  (cytosol)
   Genes: AAFOLC_00890

19. Fatty-acid-CoA ligase (hexadecanoate transport via vectoral Co-A coupling) (FACOAL160t2pp)
   ATP [cytosol] + CoA [cytosol] + H+ [periplasm] + Hexadecanoate (n-C16:0) [periplasm] → AMP [cytosol] + H+ [cytosol] + Palmitoyl-CoA (n-C16:0CoA) [cytosol] + Diphosphate [cytosol]
   Genes: AAFOLC_02280 or AAFOLC_04705 or AAFOLC_17875 or AAFOLC_20940

20. Fatty-acid-CoA thioesterase (hexadecanoate) (FACOAE160), EC 3.1.2.2, 3.1.2.22
   H2O + Palmitoyl-CoA (n-C16:0CoA) → CoA + H+ + Hexadecanoate (n-C16:0)  (cytosol)
   Genes: AAFOLC_00890

21. Acyl-[acyl-carrier-protein] synthetase  (n-C16:0) (AACPS3), EC 6.2.1.20
   Acyl carrier protein + ATP + Hexadecanoate (n-C16:0) → AMP + Palmitoyl-ACP (n-C16:0ACP) + Diphosphate  (cytosol)

22. Fatty-acid-CoA ligase (hexadecenoate transport via vectoral Co-A coupling) (FACOAL161t2pp)
   ATP [cytosol] + CoA [cytosol] + H+ [periplasm] + Hexadecenoate (n-C16:1) [periplasm] → AMP [cytosol] + H+ [cytosol] + Hexadecenoyl-CoA (n-C16:1CoA) [cytosol] + Diphosphate [cytosol]
   Genes: AAFOLC_02280 or AAFOLC_04705 or AAFOLC_17875 or AAFOLC_20940

23. Fatty-acid-CoA thioesterase (hexadecenoate) (FACOAE161)
   H2O + Hexadecenoyl-CoA (n-C16:1CoA) → CoA + H+ + Hexadecenoate (n-C16:1)  (cytosol)
   Genes: AAFOLC_00890

24. Fatty-acid-CoA ligase (octadecanoate transport via vectoral Co-A coupling) (FACOAL180t2pp)
   ATP [cytosol] + CoA [cytosol] + H+ [periplasm] + Octadecanoate (n-C18:0) [periplasm] → AMP [cytosol] + H+ [cytosol] + Diphosphate [cytosol] + Stearoyl-CoA (n-C18:0CoA) [cytosol]
   Genes: AAFOLC_02280 or AAFOLC_04705 or AAFOLC_17875 or AAFOLC_20940

25. Fatty-acid-CoA thioesterase (octadecanoate) (FACOAE180), EC 3.1.2.2
   H2O + Stearoyl-CoA (n-C18:0CoA) → CoA + H+ + Octadecanoate (n-C18:0)  (cytosol)
   Genes: AAFOLC_00890

26. Fatty-acid-CoA ligase (octadecenoate transport via vectoral Co-A coupling) (FACOAL181t2pp)
   ATP [cytosol] + CoA [cytosol] + H+ [periplasm] + Octadecenoate (n-C18:1) [periplasm] → AMP [cytosol] + H+ [cytosol] + Octadecenoyl-CoA (n-C18:1CoA) [cytosol] + Diphosphate [cytosol]
   Genes: AAFOLC_02280 or AAFOLC_04705 or AAFOLC_17875 or AAFOLC_20940

27. Fatty-acid-CoA thioesterase (octadecenoate) (FACOAE181)
   H2O + Octadecenoyl-CoA (n-C18:1CoA) → CoA + H+ + Octadecenoate (n-C18:1)  (cytosol)
   Genes: AAFOLC_00890

28. Acyl-[acyl-carrier-protein] synthetase  (n-C18:1) (AACPS5)
   Acyl carrier protein + ATP + Octadecenoate (n-C18:1) → AMP + Cis-octadec-11-enoyl-[acyl-carrier protein] (n-C18:1) + Diphosphate  (cytosol)

29. Fatty-acid-CoA ligase (hexanoate transport via vectoral Co-A coupling) (FACOAL60t2pp)
   ATP [cytosol] + CoA [cytosol] + H+ [periplasm] + Hexanoate (n-C6:0) [periplasm] → AMP [cytosol] + H+ [cytosol] + Hexanoyl-CoA (n-C6:0CoA) [cytosol] + Diphosphate [cytosol]
   Genes: AAFOLC_02280 or AAFOLC_04705 or AAFOLC_17875 or AAFOLC_20940

30. Fatty-acid-CoA thioesterase (hexanoate) (FACOAE60)
   H2O + Hexanoyl-CoA (n-C6:0CoA) → CoA + H+ + Hexanoate (n-C6:0)  (cytosol)
   Genes: AAFOLC_00890

31. Fatty-acid-CoA ligase (octanoate transport via vectoral Co-A coupling) (FACOAL80t2pp)
   ATP [cytosol] + CoA [cytosol] + H+ [periplasm] + Octanoate (n-C8:0) [periplasm] → AMP [cytosol] + H+ [cytosol] + Octanoyl-CoA (n-C8:0CoA) [cytosol] + Diphosphate [cytosol]
   Genes: AAFOLC_02280 or AAFOLC_04705 or AAFOLC_17875 or AAFOLC_20940

32. Fatty-acid-CoA thioesterase (octanoate) (FACOAE80)
   H2O + Octanoyl-CoA (n-C8:0CoA) → CoA + H+ + Octanoate (n-C8:0)  (cytosol)
   Genes: AAFOLC_00890

33. Glucosamine-1-phosphate N-acetyltransferase (G1PACT), EC 2.3.1.157, 2.3.1.4
   Acetyl-CoA + D-Glucosamine 1-phosphate → N-Acetyl-D-glucosamine 1-phosphate + CoA + H+  (cytosol)
   Genes: AAFOLC_15715

34. UDP-N-acetylglucosamine diphosphorylase (UAGDP), EC 2.7.7.23
   N-Acetyl-D-glucosamine 1-phosphate + H+ + UTP → Diphosphate + UDP-N-acetyl-D-glucosamine  (cytosol)
   Genes: AAFOLC_15715

35. UDP-N-acetylglucosamine 1-carboxyvinyltransferase (UAGCVT), EC 2.5.1.7
   Phosphoenolpyruvate + UDP-N-acetyl-D-glucosamine → Phosphate + UDP-N-acetyl-3-O-(1-carboxyvinyl)-D-glucosamine  (cytosol)
   Genes: AAFOLC_07585

36. UDP-N-acetylenolpyruvoylglucosamine reductase (UAPGR), EC 1.3.1.98
   H+ + NADPH + UDP-N-acetyl-3-O-(1-carboxyvinyl)-D-glucosamine → NADP+ + UDP-N-acetylmuramate  (cytosol)
   Genes: AAFOLC_04110 or AAFOLC_22455

37. UDP-N-acetylmuramoyl-L-alanine synthetase (UAMAS), EC 6.3.2.8
   L-Alanine + ATP + UDP-N-acetylmuramate → ADP + H+ + Phosphate + UDP-N-acetylmuramoyl-L-alanine  (cytosol)
   Genes: AAFOLC_03475

38. UDP-N-acetylmuramoyl-L-alanyl-D-glutamate synthetase (UAMAGS), EC 6.3.2.9
   ATP + D-Glutamate + UDP-N-acetylmuramoyl-L-alanine → ADP + H+ + Phosphate + UDP-N-acetylmuramoyl-L-alanyl-D-glutamate  (cytosol)
   Genes: AAFOLC_02715

39. UDP-N-acetylmuramoyl-L-alanyl-D-glutamyl-meso-2,6-diaminopimelate synthetase (UAAGDS), EC 6.3.2.13
   Meso-2,6-Diaminoheptanedioate + ATP + UDP-N-acetylmuramoyl-L-alanyl-D-glutamate → ADP + H+ + Phosphate + UDP-N-acetylmuramoyl-L-alanyl-D-gamma-glutamyl-meso-2,6-diaminopimelate  (cytosol)
   Genes: AAFOLC_02735

40. UTP-glucose-1-phosphate uridylyltransferase (irreversible) (GALUi), EC 2.7.7.64, 2.7.7.9
   D-Glucose 1-phosphate + H+ + UTP → Diphosphate + UDPglucose  (cytosol)
   Genes: AAFOLC_01060

41. Glutamine-fructose-6-phosphate transaminase (GF6PTA), EC 2.6.1.16
   D-Fructose 6-phosphate + L-Glutamine → D-Glucosamine 6-phosphate + L-Glutamate  (cytosol)
   Genes: AAFOLC_15710

42. Phosphoglucosamine mutase (PGAMT), EC 5.4.2.10
   D-Glucosamine 1-phosphate ⇌ D-Glucosamine 6-phosphate  (cytosol)
   Genes: AAFOLC_00030 or AAFOLC_22215

43. Glutamate racemase (GLUR), EC 5.1.1.3
   D-Glutamate ⇌ L-Glutamate  (cytosol)
   Genes: AAFOLC_16040

44. Myo-inositol 1-phosphatase (MI1PP), EC 3.1.3.25
   H2O + 1D-myo-Inositol 1-phosphate → Myo-Inositol + Phosphate  (cytosol)
   Genes: AAFOLC_05530 or AAFOLC_09490

45. Undecaprenyl-diphosphatase (UDCPDP)
   H2O + Undecaprenyl diphosphate → H+ + Phosphate + Undecaprenyl phosphate  (cytosol)
   Genes: AAFOLC_03190

46. GDP-mannose phyrophosphatase (GDPMNP), EC 3.6.1.-, 3.6.1.21
   GDP-D-mannose + H2O → GMP + 2 H+ + D-Mannose 1-phosphate  (cytosol)

47. Mannose-1-phosphate guanylyltransferase (GDP) (MAN1PT2), EC 2.7.7.22
   GDP + H+ + D-Mannose 1-phosphate → GDP-D-mannose + Phosphate  (cytosol)
   Genes: AAFOLC_16495

48. GDP-mannose mannosyl hydrolase (GDPMNH)
   GDP-D-mannose + H2O → GDP + H+ + D-Mannose  (cytosol)

Genes: AAFOLC_02425, AAFOLC_15765, AAFOLC_02595, AAFOLC_03545, AAFOLC_04950, AAFOLC_07995, AAFOLC_09690, AAFOLC_22450, AAFOLC_02415, AAFOLC_17860, AAFOLC_13540, AAFOLC_18500, AAFOLC_13535, AAFOLC_00890, AAFOLC_02280, AAFOLC_04705, AAFOLC_17875, AAFOLC_20940, AAFOLC_15715, AAFOLC_01060, AAFOLC_15710, AAFOLC_16040, AAFOLC_16495, AAFOLC_05530, AAFOLC_09490, AAFOLC_02725, AAFOLC_00030, AAFOLC_22215, AAFOLC_02735, AAFOLC_07585, AAFOLC_03470, AAFOLC_02715, AAFOLC_03475, AAFOLC_04110, AAFOLC_22455, AAFOLC_03190, AAFOLC_02730